MLST in Francisella tularensis subsp. tularensis SCHU S4
Subsystem of Francisella_tularensis_subsp._tularensis_Schu_4_SEED_model (yw595/SEED), a genome-scale metabolic model of Francisella tularensis subsp. tularensis SCHU S4. It holds 4 reactions and 3 genes.

reaction | equation | compartment | EC | gene rule | PMID
Acetyl-CoA:orthophosphate acetyltransferase | Phosphate + Acetyl-CoA + H+ ⇌ CoA + Acetylphosphate | cytosol | 2.3.1.8 | peg.1565 | -
ATP:(d)GMP phosphotransferase | ATP + dGMP ⇌ ADP + dGDP | cytosol | 2.7.4.8 | peg.1163 | -
ATP:(d)GMP phosphotransferase | ATP + GMP ⇌ ADP + GDP | cytosol | 2.7.4.8 | peg.1163 | -
D-Glyceraldehyde-3-phosphate ketol-isomerase | Glyceraldehyde3-phosphate ⇌ Glycerone-phosphate | cytosol | 5.3.1.1 | peg.481 | -

Genes: peg.1565, peg.1163, peg.481